tarmodelspombe (hongzhonglu/AlphaGEM): Pantothenate and coa biosynthesis
Organism: an organism or community that the file does not name
10 reactions and 9 genes.

- 2-dehydropantoate + H+ + NADPH => (R)-pantoate + NADP(+) in the cytosol. 2-dehydropantoate 2-reductase (EC 1.1.1.169), encoded by Q9HDU6. KEGG R02472; MetaNetX MNXR97779.
- (R)-pantoate + ATP + beta-alanine => (R)-pantothenate + AMP + diphosphate + H+ in the cytosol. pantothenate synthase (EC 6.3.2.1), encoded by Q09673. KEGG R02473; MetaNetX MNXR102345.
- (R)-pantothenate + ATP => (R)-4'-phosphopantothenic acid + ADP + H+ in the cytosol. pantothenate kinase (EC 2.7.1.33), encoded by O94637 or O74962. KEGG R03018; MetaNetX MNXR103050.
- (R)-4'-phosphopantothenic acid + CTP + L-cysteine => CMP + diphosphate + H+ + N-[(R)-4-phosphonopantothenoyl]-L-cysteine in the cytosol. phosphopantothenate-cysteine ligase (EC 6.3.2.5), encoded by Q9USK7. KEGG R04231; MetaNetX MNXR103119.
- 3-methyl-2-oxobutanoate + 5,10-methylenetetrahydrofolate + H2O => 2-dehydropantoate + THF in the mitochondrion. 3-methyl-2-oxobutanoate hydroxymethyltransferase (EC 2.1.2.11), encoded by Q09672. KEGG R01226; MetaNetX MNXR101702.
- CoA + H2O => adenosine 3',5'-bismonophosphate + 2 H+ + pantetheine 4'-phosphate in the mitochondrion. acyl carrier protein synthase (EC 2.7.8.7), encoded by G2TRL9. KEGG R10747; MetaNetX MNXR95402.
- ATP + H+ + pantetheine 4'-phosphate => 3'-dephospho-CoA + diphosphate in the mitochondrion. panthetheine-phosphate adenylyltransferase, no gene assigned. KEGG R03035; MetaNetX MNXR95892.
- 3'-dephospho-CoA + ATP => ADP + CoA + H+ in the mitochondrion. dephospho-CoA kinase (EC 2.7.1.24), encoded by O74414. KEGG R00130; MetaNetX MNXR97762.
- ATP + H+ + pantetheine 4'-phosphate => 3'-dephospho-CoA + diphosphate in the cytosol. pantetheine-phosphate adenylyltransferase (EC 2.7.7.3), encoded by Q10350. PMID 19266201. KEGG R03035; MetaNetX MNXR95892.
- 3'-dephospho-CoA + ATP => ADP + CoA + H+ in the cytosol. dephospho-CoA kinase, encoded by O74414. KEGG R00130; MetaNetX MNXR97762.

Genes: Q9HDU6, Q09672, G2TRL9, O74414, Q10350, O94637, O74962, Q09673, Q9USK7